Pathway: Metabolic pathways - Kocuria marina subsp. indica (part 6 of 6)
KEGG pathway kii01100
Organism: Kocuria marina subsp. indica (Prokaryotes > Bacteria > Actinomycetota > Kocuria)
Genes are placed on KEGG's reference pathway by orthology. The organism may not use every step.
Only part of this genome's gene assignments is listed here.

## Further reactions
  Links Enzyme N6-(lipoyl)lysine + 4-Methyl-2-oxopentanoate and [Dihydrolipoyllysine-residue (2-methylpropanoyl)transferase] S-(3-methylbutanoyl)dihydrolipoyllysine. 4-Methyl-2-oxopentanoate + Enzyme N6-(lipoyl)lysine <=> [Dihydrolipoyllysine-residue (2-methylpropanoyl)transferase] S-(3-methylbutanoyl)dihydrolipoyllysine + CO2 (R01702, EC 1.2.4.4). Catalysed by 2-oxoisovalerate dehydrogenase E1 component subunit alpha: KocCE7_01580, KocCE7_11540; 2-oxoisovalerate dehydrogenase E1 component subunit beta: KocCE7_01585, KocCE7_11545.
  L-Alanine <=> Pyruvate. L-Alanine + NAD+ + H2O <=> Pyruvate + Ammonia + NADH + H+ (R00396, EC 1.4.1.1). Catalysed by alanine dehydrogenase: ald (KocCE7_00855).
  L-Alanine <=> D-Alanine (R00401, EC 5.1.1.1). Catalysed by alanine racemase: alr (KocCE7_03405).
  2,3-Dihydroxytoluene <=> 2-Hydroxy-6-keto-2,4-heptadienoate. 2,3-Dihydroxytoluene + Oxygen <=> 2-Hydroxy-6-keto-2,4-heptadienoate (R04089, EC 1.13.11.2). Catalysed by catechol 2,3-dioxygenase: KocCE7_10755.
  Formate <=> CO2. Formate + NAD+ <=> H+ + CO2 + NADH (R00519, EC 1.17.1.9). Catalysed by formate dehydrogenase major subunit: KocCE7_03890, KocCE7_03895; formate dehydrogenase iron-sulfur subunit: KocCE7_03900.
  4-Guanidinobutanamide <=> 4-Guanidinobutanoate. 4-Guanidinobutanamide + H2O <=> 4-Guanidinobutanoate + Ammonia (R03180, EC 3.5.1.4). Catalysed by amidase: KocCE7_10495.
  5-Guanidino-2-oxopentanoate <=> 4-Guanidinobutanal. 5-Guanidino-2-oxopentanoate <=> 4-Guanidinobutanal + CO2 (R03178, EC 4.1.1.75). Catalysed by 5-guanidino-2-oxopentanoate decarboxylase: KocCE7_11605.
  Indole <=> L-Tryptophan. L-Serine + Indole <=> L-Tryptophan + H2O (R00674, EC 4.2.1.20). Catalysed by tryptophan synthase alpha chain: KocCE7_06055; tryptophan synthase beta chain: KocCE7_06050.
  3-Dehydroshikimate <=> Shikimate. Shikimate + NAD+ <=> 3-Dehydroshikimate + NADH + H+ (R06847, EC 1.1.1.24). Catalysed by quinate/shikimate dehydrogenase (NAD+): KocCE7_12080.
  Pyridoxamine phosphate <=> Pyridoxamine. ATP + Pyridoxamine <=> ADP + Pyridoxamine phosphate (R02493, EC 2.7.1.35). Catalysed by pyridoxine kinase: KocCE7_01355.
  D-Gluconic acid <=> 6-Phospho-D-gluconate. ATP + D-Gluconic acid <=> ADP + 6-Phospho-D-gluconate (R01737, EC 2.7.1.12). Catalysed by gluconokinase: KocCE7_11050; gluconokinase: KocCE7_01115.
  O-Phospho-L-serine <=> L-Cysteine. O-Phospho-L-serine + Hydrogen sulfide <=> L-Cysteine + Orthophosphate (R07274, EC 2.5.1.47). Catalysed by cysteine synthase: cysK.
  Thymine <=> Thymidine. Thymidine + Orthophosphate <=> Thymine + 2-Deoxy-D-ribose 1-phosphate (R01570, EC 2.4.2.4). Catalysed by thymidine phosphorylase: KocCE7_10150.
  Thymidine <=> dTMP. ATP + Thymidine <=> ADP + dTMP (R01567, EC 2.7.1.21). Catalysed by thymidine kinase: KocCE7_00815.
  Thymidine <=> dTMP. dTMP + H2O <=> Thymidine + Orthophosphate (R01569, EC 3.1.3.5). Catalysed by 5'/3'-nucleotidase: KocCE7_12035.
  7,8-Diaminononanoate <=> 8-Amino-7-(carboxyamino)nonanoate. 7,8-Diaminononanoate + CO2 <=> 8-Amino-7-(carboxyamino)nonanoate (R12933, EC 6.3.3.3). Catalysed by dethiobiotin synthetase: bioD.
  Urea <=> HCO3-. Urea + 2 H2O <=> HCO3- + 2 Ammonia (R13420, EC 3.5.1.5). Catalysed by urease subunit beta: KocCE7_10985; urease subunit gamma: KocCE7_10980.
  HCO3- <=> CO2. HCO3- + H+ <=> CO2 + H2O (R10092, EC 4.2.1.1). Catalysed by carbonic anhydrase: KocCE7_09375.
  ADP-glucose <=> alpha-Maltose 1-phosphate. ADP-glucose + D-Glucose 1-phosphate <=> ADP + alpha-Maltose 1-phosphate (R11530, EC 2.4.1.342). Catalysed by alpha-maltose-1-phosphate synthase: glgA (KocCE7_06550).
  alpha-Maltose 1-phosphate <=> Amylose. alpha-Maltose 1-phosphate + Amylose(n) <=> Orthophosphate + Amylose(n+2) (R09994, EC 2.4.99.16). Catalysed by starch synthase (maltosyl-transferring): KocCE7_10010.
  Starch <=> Dextrin. Starch <=> Dextrin + Maltose (R02112, EC 3.2.1.1). Catalysed by maltose alpha-D-glucosyltransferase / alpha-amylase: treS (KocCE7_10005).
  Maltodextrin <=> Maltose. Maltodextrin + H2O <=> Maltose (R11262, EC 3.2.1.1). Catalysed by maltose alpha-D-glucosyltransferase / alpha-amylase: treS.
  Maltose <=> D-Glucose. Maltose + H2O <=> 2 D-Glucose (R00028, EC 3.2.1.20). Catalysed by alpha-glucosidase: KocCE7_00685.
  Maltose <=> alpha,alpha-Trehalose (R01557, EC 5.4.99.16). Catalysed by maltose alpha-D-glucosyltransferase / alpha-amylase: treS.
  Maltose <=> D-Glucose. Amylose + n D-Glucose <=> n Maltose (R05196, EC 2.4.1.25). Catalysed by 4-alpha-glucanotransferase: malQ.
  Tetrahydrobiopterin <=> 7,8-Dihydrobiopterin. Tetrahydrobiopterin + NADP+ <=> 7,8-Dihydrobiopterin + NADPH + H+ (R11765, EC 1.5.1.3). Catalysed by dihydrofolate reductase: KocCE7_02915.
  L-2,4-Diaminobutanoate <=> 1,3-Diaminopropane. L-2,4-Diaminobutanoate <=> 1,3-Diaminopropane + CO2 (R07650, EC 4.1.1.86). Catalysed by L-2,4-diaminobutyrate decarboxylase: KocCE7_05565.
  Reduced FMN <=> FMN. Reduced FMN + NADP+ <=> FMN + NADPH + H+ (R05706, EC 1.5.1.38). Catalysed by FMN reductase: KocCE7_11460.
  2-Hydroxyhepta-2,4-dienedioate <=> 2,4-Dihydroxyhept-2-enedioate. 2-Hydroxyhepta-2,4-dienedioate + H2O <=> 2,4-Dihydroxyhept-2-enedioate (R06897, EC 4.2.1.-). Catalysed by 2-oxo-hept-3-ene-1,7-dioate hydratase: hpaH (KocCE7_11955).
  2-Oxohept-3-enedioate <=> 2,4-Dihydroxyhept-2-enedioate. 2-Oxohept-3-enedioate + H2O <=> 2,4-Dihydroxyhept-2-enedioate (R04132, EC 4.2.1.-). Catalysed by 2-oxo-hept-3-ene-1,7-dioate hydratase: hpaH.
  Formaldehyde <=> Formate. Formaldehyde + NAD+ + H2O <=> Formate + NADH + H+ (R00604, EC 1.2.1.46). Catalysed by glutathione-independent formaldehyde dehydrogenase: KocCE7_11825.
  5-Oxoproline <=> L-Glutamate. ATP + 5-Oxoproline + 2 H2O <=> ADP + Orthophosphate + L-Glutamate (R00251, EC 3.5.2.9). Catalysed by 5-oxoprolinase (ATP-hydrolysing) subunit A: KocCE7_11480.
  Propanoate <=> Propanoyl-CoA. ATP + Propanoate + CoA <=> AMP + Diphosphate + Propanoyl-CoA (R00925, EC 6.2.1.1, 6.2.1.17). Catalysed by acetyl-CoA synthetase: KocCE7_00795, KocCE7_01170, acs; propionyl-CoA synthetase: prpE (KocCE7_08145).
  Propanoate <=> Propanoyl phosphate. ATP + Propanoate <=> ADP + Propanoyl phosphate (R01353, EC 2.7.2.1). Catalysed by acetate kinase: KocCE7_00580.
  D-Tagatose 6-phosphate <=> D-Tagatose 1,6-bisphosphate. D-Tagatose 6-phosphate + ATP <=> D-Tagatose 1,6-bisphosphate + ADP (R03236, EC 2.7.1.11). Catalysed by ATP-dependent phosphofructokinase / diphosphate-dependent phosphofructokinase: KocCE7_02955.
  myo-Inositol 4-phosphate <=> myo-Inositol. myo-Inositol 4-phosphate + H2O <=> myo-Inositol + Orthophosphate (R01186, EC 3.1.3.25). Catalysed by myo-inositol-1(or 4)-monophosphatase: KocCE7_09020.
  3,4-Dihydroxymandelaldehyde <=> 3,4-Dihydroxyphenylethyleneglycol. 3,4-Dihydroxyphenylethyleneglycol + NAD+ <=> 3,4-Dihydroxymandelaldehyde + NADH + H+ (R04880, EC 1.1.1.1). Catalysed by alcohol dehydrogenase, propanol-preferring: KocCE7_01210.
  L-Glutamate 5-semialdehyde <=> L-Glutamate. L-Glutamate 5-semialdehyde + NAD+ + H2O <=> L-Glutamate + NADH + H+ (R00245, EC 1.2.1.88). Catalysed by RHH-type transcriptional regulator, proline utilization regulon repressor / proline dehydrogenase / delta 1-pyrroline-5-carboxylate dehydrogenase: KocCE7_00525.
  UDP-L-arabinose <=> UDP-L-arabinofuranose (R09009, EC 5.4.99.9). Catalysed by UDP-galactopyranose mutase: glf.
  sn-Glycerol 3-phosphate <=> Glycerol. sn-Glycerol 3-phosphate + H2O <=> Glycerol + Orthophosphate (R00841, EC 3.1.3.21). Catalysed by glycerol-1-phosphatase: KocCE7_08210.
  sn-Glycerol 3-phosphate <=> Glycerone phosphate. sn-Glycerol 3-phosphate + NAD+ <=> Glycerone phosphate + NADH + H+ (R00842, EC 1.1.1.94). Catalysed by glycerol-3-phosphate dehydrogenase (NAD(P)+): KocCE7_05180.
  sn-Glycerol 3-phosphate <=> Glycerone phosphate. sn-Glycerol 3-phosphate + NADP+ <=> Glycerone phosphate + NADPH + H+ (R00844, EC 1.1.1.94). Catalysed by glycerol-3-phosphate dehydrogenase (NAD(P)+): KocCE7_05180.
  sn-Glycerol 3-phosphate <=> Glycerol. ATP + Glycerol <=> ADP + sn-Glycerol 3-phosphate (R00847, EC 2.7.1.30). Catalysed by glycerol kinase: glpK (KocCE7_06925).
  sn-Glycerol 3-phosphate <=> Glycerone phosphate. sn-Glycerol 3-phosphate + FAD <=> Glycerone phosphate + FADH2 (R00848, EC 1.1.5.3). Catalysed by glycerol-3-phosphate dehydrogenase: KocCE7_06935.
  Acylglycerone phosphate <=> O-Alkylglycerone phosphate. Acylglycerone phosphate + Long-chain alcohol <=> O-Alkylglycerone phosphate + Long-chain acid anion (R04311, EC 2.5.1.26). Catalysed by alkyldihydroxyacetonephosphate synthase: KocCE7_09970.
  1,2-Diacyl-sn-glycerol <=> Phosphatidate. ATP + 1,2-Diacyl-sn-glycerol <=> ADP + Phosphatidate (R02240, EC 2.7.1.107). Catalysed by diacylglycerol kinase (ATP): KocCE7_04740, KocCE7_10410.
  1,2-Diacyl-sn-glycerol <=> 3-D-Glucosyl-1,2-diacylglycerol. UDP-glucose + 1,2-Diacyl-sn-glycerol <=> UDP + 3-D-Glucosyl-1,2-diacylglycerol (R02689, EC 2.4.1.336). Catalysed by 1,2-diacylglycerol 3-beta-glucosyltransferase: KocCE7_02670.
  CDP-diacylglycerol <=> Phosphatidylglycerophosphate. CDP-diacylglycerol + sn-Glycerol 3-phosphate <=> CMP + Phosphatidylglycerophosphate (R01801, EC 2.7.8.5). Catalysed by CDP-diacylglycerol---glycerol-3-phosphate 3-phosphatidyltransferase: pgsA (KocCE7_08615).
  Cardiolipin <=> Phosphatidylglycerol. 2 Phosphatidylglycerol <=> Cardiolipin + Glycerol (R07390, EC 2.7.8.-). Catalysed by cardiolipin synthase A/B: KocCE7_00670, cls (KocCE7_01215).
  D-Glucose 6-phosphate <=> D-Fructose 6-phosphate (R00771, EC 5.3.1.9). Catalysed by glucose-6-phosphate isomerase: KocCE7_06245.
  D-Glucose 6-phosphate <=> 1D-myo-Inositol 3-phosphate (R07324, EC 5.5.1.4). Catalysed by myo-inositol-1-phosphate synthase: KocCE7_03385.
  D-Ornithine <=> D-Arginine. D-Arginine + H2O <=> D-Ornithine + Urea (R02458, EC 3.5.3.10). Catalysed by guanidinobutyrase / D-arginase: speB (KocCE7_11595).
  Cys-Gly <=> Glycine + L-Cysteine. Cys-Gly + H2O <=> L-Cysteine + Glycine (R00899, EC 3.4.11.2). Catalysed by aminopeptidase N: pepN (KocCE7_05600), pepN (KocCE7_06540).
  R-S-Cysteinylglycine <=> S-Substituted L-cysteine. R-S-Cysteinylglycine + H2O <=> S-Substituted L-cysteine + Glycine (R04951, EC 3.4.11.2). Catalysed by aminopeptidase N: pepN.
  Nitroalkane <=> Nitrite. Ethylnitronate + Oxygen + Reduced FMN <=> Acetaldehyde + Nitrite + FMN + H2O (R00025, EC 1.13.12.16). Catalysed by nitronate monooxygenase: KocCE7_12015.
  Formamide <=> Ammonia. Formamide + H2O <=> Formate + Ammonia (R00524, EC 3.5.1.49). Catalysed by formamidase: KocCE7_12320.
  ITP <=> IMP. ITP + H2O <=> IMP + Diphosphate (R00720, EC 3.6.1.66). Catalysed by XTP/dITP diphosphohydrolase: rdgB.
  ITP <=> IDP. ATP + IDP <=> ADP + ITP (R00722, EC 2.7.4.6). Catalysed by nucleoside-diphosphate kinase: KocCE7_05720.
  Ethanol <=> Acetaldehyde. Ethanol + NADP+ <=> Acetaldehyde + NADPH + H+ (R00746, EC 1.1.1.2). Catalysed by alcohol dehydrogenase (NADP+): KocCE7_10660.
  Ethanol <=> Acetaldehyde. Ethanol + NAD+ <=> Acetaldehyde + NADH + H+ (R00754, EC 1.1.1.1). Catalysed by alcohol dehydrogenase, propanol-preferring: KocCE7_01210.
  Dolichyl phosphate D-mannose <=> GDP-mannose + Dolichyl phosphate. GDP-mannose + Dolichyl phosphate <=> GDP + Dolichyl phosphate D-mannose (R01009, EC 2.4.1.83). Catalysed by dolichol-phosphate mannosyltransferase: KocCE7_07055.
  O-Acetyl-L-homoserine <=> L-Homocysteine. O-Acetyl-L-homoserine + Hydrogen sulfide <=> L-Homocysteine + Acetate (R01287, EC 2.5.1.49). Catalysed by O-acetylhomoserine (thiol)-lyase: KocCE7_01145, KocCE7_08985, KocCE7_11345.
  Deoxycytidine <=> dCMP. dCMP + H2O <=> Deoxycytidine + Orthophosphate (R01664, EC 3.1.3.5). Catalysed by 5'/3'-nucleotidase: KocCE7_12035.
  Pyridoxal <=> Pyridoxine. Pyridoxine + NADP+ <=> Pyridoxal + NADPH + H+ (R01708, EC 1.1.1.65). Catalysed by pyridoxine 4-dehydrogenase: KocCE7_12325.
  O-Acetyl-L-homoserine <=> L-Homoserine. Acetyl-CoA + L-Homoserine <=> CoA + O-Acetyl-L-homoserine (R01776, EC 2.3.1.31). Catalysed by homoserine O-acetyltransferase/O-succinyltransferase: KocCE7_08980.
  Quinate <=> 3-Dehydroquinate. Quinate + NAD+ <=> 3-Dehydroquinate + NADH + H+ (R01872, EC 1.1.1.24). Catalysed by quinate/shikimate dehydrogenase (NAD+): KocCE7_12080.
  O-Acetyl-L-homoserine <=> L-Homocysteine. O-Acetyl-L-homoserine + Thiosulfate + Thioredoxin + H+ <=> L-Homocysteine + Sulfite + Thioredoxin disulfide + Acetate (R02026). Catalysed by cystathionine gamma-synthase: KocCE7_10085, KocCE7_11350; O-acetylhomoserine (thiol)-lyase: KocCE7_01145, KocCE7_08985, KocCE7_11345.
  Nicotinamide-beta-riboside <=> Nicotinamide. Nicotinamide-beta-riboside + Orthophosphate <=> Nicotinamide + alpha-D-Ribose 1-phosphate (R02294, EC 2.4.2.1). Catalysed by purine-nucleoside phosphorylase: KocCE7_09165.
  Nicotinamide-beta-riboside <=> Nicotinamide D-ribonucleotide. Nicotinamide D-ribonucleotide + H2O <=> Nicotinamide-beta-riboside + Orthophosphate (R02323, EC 3.1.3.5). Catalysed by 5'/3'-nucleotidase: KocCE7_12035.
  Nicotinamide D-ribonucleotide <=> NAD+. NAD+ + H2O <=> AMP + Nicotinamide D-ribonucleotide (R00103, EC 3.6.1.22). Catalysed by NAD+ diphosphatase: KocCE7_04390.
  Nicotinamide D-ribonucleotide <=> NAD+. ATP + Nicotinamide D-ribonucleotide <=> Diphosphate + NAD+ (R00137, EC 2.7.7.18). Catalysed by nicotinate-nucleotide adenylyltransferase: KocCE7_05775.
  Nicotinamide D-ribonucleotide <=> Nicotinate D-ribonucleotide. Nicotinamide D-ribonucleotide + H2O <=> Nicotinate D-ribonucleotide + Ammonia (R02322, EC 3.5.1.42). Catalysed by nicotinamide-nucleotide amidase: KocCE7_08610.
  Deoxycytidine <=> Deoxyuridine. Deoxycytidine + H2O <=> Deoxyuridine + Ammonia (R02485, EC 3.5.4.5). Catalysed by cytidine deaminase: KocCE7_02595, KocCE7_09555.
  Deoxyuridine <=> dUMP. ATP + Deoxyuridine <=> ADP + dUMP (R02099, EC 2.7.1.21). Catalysed by thymidine kinase: KocCE7_00815.
  Deoxyuridine <=> dUMP. dUMP + H2O <=> Deoxyuridine + Orthophosphate (R02102, EC 3.1.3.5). Catalysed by 5'/3'-nucleotidase: KocCE7_12035.
  Deoxyuridine <=> Uracil. Deoxyuridine + Orthophosphate <=> Uracil + 2-Deoxy-D-ribose 1-phosphate (R02484, EC 2.4.2.4, 2.4.2.1). Catalysed by thymidine phosphorylase: KocCE7_10150; purine-nucleoside phosphorylase: KocCE7_09165.
  beta-D-Fructose 6-phosphate <=> alpha-D-Glucose 6-phosphate. alpha-D-Glucose 6-phosphate <=> beta-D-Fructose 6-phosphate (R02740, EC 5.3.1.9). Catalysed by glucose-6-phosphate isomerase: KocCE7_06245.
  2-Deoxy-D-ribose 5-phosphate <=> D-Glyceraldehyde 3-phosphate. 2-Deoxy-D-ribose 5-phosphate <=> D-Glyceraldehyde 3-phosphate + Acetaldehyde (R01066, EC 4.1.2.4). Catalysed by deoxyribose-phosphate aldolase: KocCE7_10145.
  3-Oxoacyl-[acyl-carrier protein] <=> (3R)-3-Hydroxyacyl-[acyl-carrier protein]. (3R)-3-Hydroxyacyl-[acyl-carrier protein] + NADP+ <=> 3-Oxoacyl-[acyl-carrier protein] + NADPH + H+ (R02767, EC 1.1.1.100). Catalysed by 3-oxoacyl-[acyl-carrier protein] reductase: KocCE7_00660, KocCE7_06360, KocCE7_06365, KocCE7_09035, KocCE7_11445.
  UDP-N-acetylmuramoyl-L-alanine <=> UDP-N-acetylmuramoyl-L-alanyl-D-glutamate. ATP + UDP-N-acetylmuramoyl-L-alanine + D-Glutamate <=> ADP + Orthophosphate + UDP-N-acetylmuramoyl-L-alanyl-D-glutamate (R02783, EC 6.3.2.9). Catalysed by UDP-N-acetylmuramoylalanine--D-glutamate ligase: KocCE7_07810.
  UDP-N-acetylmuramoyl-L-alanyl-gamma-D-glutamyl-L-lysine <=> UDPMurNAc(oyl-L-Ala-D-gamma-Glu-L-Lys-D-Ala-D-Ala). ATP + UDP-N-acetylmuramoyl-L-alanyl-gamma-D-glutamyl-L-lysine + D-Alanyl-D-alanine <=> ADP + Orthophosphate + UDPMurNAc(oyl-L-Ala-D-gamma-Glu-L-Lys-D-Ala-D-Ala) (R04573, EC 6.3.2.10). Catalysed by UDP-N-acetylmuramoyl-tripeptide--D-alanyl-D-alanine ligase: KocCE7_07820.
  UDPMurNAc(oyl-L-Ala-D-gamma-Glu-L-Lys-D-Ala-D-Ala) <=> MurAc(oyl-L-Ala-D-gamma-Glu-L-Lys-D-Ala-D-Ala)-diphospho-undecaprenol. UDPMurNAc(oyl-L-Ala-D-gamma-Glu-L-Lys-D-Ala-D-Ala) + di-trans,poly-cis-Undecaprenyl phosphate <=> UMP + MurAc(oyl-L-Ala-D-gamma-Glu-L-Lys-D-Ala-D-Ala)-diphospho-undecaprenol (R05629, EC 2.7.8.13). Catalysed by phospho-N-acetylmuramoyl-pentapeptide-transferase: KocCE7_07815.
  MurAc(oyl-L-Ala-D-gamma-Glu-L-Lys-D-Ala-D-Ala)-diphospho-undecaprenol <=> Undecaprenyl-diphospho-N-acetylmuramoyl-(N-acetylglucosamine)-L-alanyl-gamma-D-glutamyl-L-lysyl-D-alanyl-D-alanine. MurAc(oyl-L-Ala-D-gamma-Glu-L-Lys-D-Ala-D-Ala)-diphospho-undecaprenol + UDP-N-acetyl-alpha-D-glucosamine <=> Undecaprenyl-diphospho-N-acetylmuramoyl-(N-acetylglucosamine)-L-alanyl-gamma-D-glutamyl-L-lysyl-D-alanyl-D-alanine + UDP (R05662, EC 2.4.1.227). Catalysed by UDP-N-acetylglucosamine--N-acetylmuramyl-(pentapeptide) pyrophosphoryl-undecaprenol N-acetylglucosamine transferase: murG.
  Undecaprenyl-diphospho-N-acetylmuramoyl-(N-acetylglucosamine)-L-alanyl-gamma-D-glutamyl-L-lysyl-D-alanyl-D-alanine <=> Undecaprenyl-diphospho-N-acetylmuramoyl-(N-acetylglucosamine)-L-alanyl-D-isoglutaminyl-L-lysyl-D-alanyl-D-alanine. ATP + Undecaprenyl-diphospho-N-acetylmuramoyl-(N-acetylglucosamine)-L-alanyl-gamma-D-glutamyl-L-lysyl-D-alanyl-D-alanine + Ammonia <=> ADP + Orthophosphate + Undecaprenyl-diphospho-N-acetylmuramoyl-(N-acetylglucosamine)-L-alanyl-D-isoglutaminyl-L-lysyl-D-alanyl-D-alanine (R05030, EC 6.3.5.13). Catalysed by lipid II isoglutaminyl synthase (glutamine-hydrolysing): KocCE7_07015; lipid II isoglutaminyl synthase (glutamine-hydrolysing): KocCE7_07020.
  XTP <=> Xanthosine 5'-phosphate. XTP + H2O <=> Xanthosine 5'-phosphate + Diphosphate (R02720, EC 3.6.1.66). Catalysed by XTP/dITP diphosphohydrolase: rdgB.
  Pantetheine <=> Pantetheine 4'-phosphate. ATP + Pantetheine <=> ADP + Pantetheine 4'-phosphate (R02971, EC 2.7.1.33). Catalysed by type I pantothenate kinase: KocCE7_03340.
  3-Mercaptolactate <=> Mercaptopyruvate. 3-Mercaptolactate + NAD+ <=> Mercaptopyruvate + NADH + H+ (R03104, EC 1.1.1.27). Catalysed by L-lactate dehydrogenase: KocCE7_02520.
  UDP-N-acetylmuramoyl-L-alanine <=> UDP-N-acetylmuramate. ATP + UDP-N-acetylmuramate + L-Alanine <=> ADP + Orthophosphate + UDP-N-acetylmuramoyl-L-alanine (R03193, EC 6.3.2.8). Catalysed by UDP-N-acetylmuramate--alanine ligase: KocCE7_07795.
  O-Acetyl-L-homoserine <=> L-Cystathionine. O-Acetyl-L-homoserine + L-Cysteine <=> L-Cystathionine + Acetate (R03217, EC 2.5.1.48). Catalysed by cystathionine gamma-synthase: KocCE7_10085, KocCE7_11350.
  2-Carboxy-2,5-dihydro-5-oxofuran-2-acetate <=> 3-Carboxy-cis,cis-muconate (R03307, EC 5.5.1.2). Catalysed by 3-carboxy-cis,cis-muconate cycloisomerase: KocCE7_03105.
  3-Carboxy-cis,cis-muconate <=> 3,4-Dihydroxybenzoate. 3,4-Dihydroxybenzoate + Oxygen <=> 3-Carboxy-cis,cis-muconate (R01631, EC 1.13.11.3). Catalysed by protocatechuate 3,4-dioxygenase, alpha subunit: pcaG (KocCE7_03100); protocatechuate 3,4-dioxygenase, beta subunit: pcaH (KocCE7_03095).
  2-Carboxy-2,5-dihydro-5-oxofuran-2-acetate <=> 2-Oxo-2,3-dihydrofuran-5-acetate. 2-Carboxy-2,5-dihydro-5-oxofuran-2-acetate <=> 2-Oxo-2,3-dihydrofuran-5-acetate + CO2 (R03470, EC 4.1.1.44). Catalysed by 4-carboxymuconolactone decarboxylase: KocCE7_03115.
  3'-AMP <=> Adenosine. 3'-AMP + H2O <=> Adenosine + Orthophosphate (R01562, EC 3.1.3.6). Catalysed by 5'/3'-nucleotidase: KocCE7_12035.
  3'-UMP <=> Uridine. 3'-UMP + H2O <=> Uridine + Orthophosphate (R01877, EC 3.1.3.6). Catalysed by 5'/3'-nucleotidase: KocCE7_12035.
  Carbamate <=> Carbamoyl phosphate. ATP + Carbamate <=> ADP + Carbamoyl phosphate (R01395, EC 6.3.5.5). Catalysed by carbamoyl-phosphate synthase large subunit: carB; carbamoyl-phosphate synthase small subunit: carA.
  D-Allose 6-phosphate <=> D-Allulose 6-phosphate (R09030, EC 5.3.1.6). Catalysed by ribose 5-phosphate isomerase B: KocCE7_05605.
  Hydrogen selenide <=> Selenophosphoric acid. ATP + Hydrogen selenide + H2O <=> AMP + Selenophosphoric acid + Orthophosphate (R03595, EC 2.7.9.3). Catalysed by selenide, water dikinase: selD (KocCE7_03910).
  Selenophosphoric acid <=> L-Selenocysteinyl-tRNA(Sec). L-Seryl-tRNA(Sec) + Selenophosphoric acid <=> L-Selenocysteinyl-tRNA(Sec) + Orthophosphate (R08219, EC 2.9.1.1). Catalysed by L-seryl-tRNA(Ser) seleniumtransferase: KocCE7_03920.
  Phylloquinone <=> Phylloquinol. Phylloquinone + NADH + H+ <=> Phylloquinol + NAD+ (R03816, EC 1.6.5.2). Catalysed by NAD(P)H dehydrogenase (quinone): KocCE7_07225; NAD(P)H dehydrogenase (quinone): KocCE7_05895, KocCE7_09130.
  Glutaminyl-tRNA <=> L-Glutamyl-tRNA(Gln). Glutaminyl-tRNA + L-Glutamate + Orthophosphate + ADP <=> L-Glutamyl-tRNA(Gln) + L-Glutamine + ATP + H2O (R03905, EC 6.3.5.7). Catalysed by aspartyl-tRNA(Asn)/glutamyl-tRNA(Gln) amidotransferase subunit A: gatA (KocCE7_04090); aspartyl-tRNA(Asn)/glutamyl-tRNA(Gln) amidotransferase subunit B: gatB (KocCE7_04095); aspartyl-tRNA(Asn)/glutamyl-tRNA(Gln) amidotransferase subunit C: gatC (KocCE7_04085).
  3'-CMP <=> Cytidine. 3'-CMP + H2O <=> Cytidine + Orthophosphate (R02370, EC 3.1.3.6). Catalysed by 5'/3'-nucleotidase: KocCE7_12035.
  3-Hydroxyisovaleryl-CoA <=> 3-Methylcrotonyl-CoA. 3-Hydroxyisovaleryl-CoA <=> 3-Methylcrotonyl-CoA + H2O (R04137, EC 4.2.1.17). Catalysed by enoyl-CoA hydratase: KocCE7_00710.
  (2S,3S)-3-Hydroxy-2-methylbutanoyl-CoA <=> 2-Methylbut-2-enoyl-CoA. (2S,3S)-3-Hydroxy-2-methylbutanoyl-CoA <=> 2-Methylbut-2-enoyl-CoA + H2O (R04204, EC 4.2.1.17). Catalysed by enoyl-CoA hydratase: KocCE7_00710.
  2-Methylbut-2-enoyl-CoA <=> (S)-2-Methylbutanoyl-CoA. (S)-2-Methylbutanoyl-CoA + Acceptor <=> 2-Methylbut-2-enoyl-CoA + Reduced acceptor (R03172, EC 1.3.8.7). Catalysed by acyl-CoA dehydrogenase: KocCE7_11085.
  L-Selenocysteine <=> L-Selenocystathionine. O-Phosphorylhomoserine + L-Selenocysteine <=> L-Selenocystathionine + Orthophosphate (R04944, EC 2.5.1.48). Catalysed by cystathionine gamma-synthase: KocCE7_10085, KocCE7_11350.
  L-Selenocystathionine <=> Selenohomocysteine. L-Selenocystathionine + H2O <=> Selenohomocysteine + Ammonia + Pyruvate (R04941, EC 4.4.1.13). Catalysed by cysteine-S-conjugate beta-lyase: KocCE7_07975.
  Selenohomocysteine <=> L-Selenomethionine. Selenohomocysteine + 5-Methyltetrahydropteroyltri-L-glutamate <=> L-Selenomethionine + Tetrahydropteroyltri-L-glutamate (R09365, EC 2.1.1.14). Catalysed by 5-methyltetrahydropteroyltriglutamate--homocysteine methyltransferase: KocCE7_01025, metE.
  L-Selenomethionine <=> Selenomethionyl-tRNA(Met). ATP + L-Selenomethionine + tRNA(Met) <=> AMP + Diphosphate + Selenomethionyl-tRNA(Met) (R04773, EC 6.1.1.10). Catalysed by methionyl-tRNA synthetase: KocCE7_05110.
  L-Selenocysteine <=> L-Selenocystathionine. O-Succinyl-L-homoserine + L-Selenocysteine <=> L-Selenocystathionine + Succinate (R04946, EC 2.5.1.48). Catalysed by cystathionine gamma-synthase: KocCE7_10085, KocCE7_11350.
  Guanosine 3'-phosphate <=> Guanosine. Guanosine 3'-phosphate + H2O <=> Guanosine + Orthophosphate (R02148, EC 3.1.3.6). Catalysed by 5'/3'-nucleotidase: KocCE7_12035.
  trans-3-Chloroallyl aldehyde <=> trans-3-Chloro-2-propene-1-ol. trans-3-Chloro-2-propene-1-ol + NAD+ <=> trans-3-Chloroallyl aldehyde + NADH + H+ (R05233, EC 1.1.1.1). Catalysed by alcohol dehydrogenase, propanol-preferring: KocCE7_01210.
  cis-3-Chloroallyl aldehyde <=> cis-3-Chloro-2-propene-1-ol. cis-3-Chloro-2-propene-1-ol + NAD+ <=> cis-3-Chloroallyl aldehyde + NADH + H+ (R05234, EC 1.1.1.1). Catalysed by alcohol dehydrogenase, propanol-preferring: KocCE7_01210.
  4-Chlorocatechol <=> 5-Chloro-2-hydroxymuconic semialdehyde. 4-Chlorocatechol + Oxygen <=> 5-Chloro-2-hydroxymuconic semialdehyde (R05406, EC 1.13.11.2). Catalysed by catechol 2,3-dioxygenase: KocCE7_10755.
  (R)-Lipoate <=> Lipoyl-AMP. ATP + (R)-Lipoate <=> Diphosphate + Lipoyl-AMP (R07770, EC 6.3.1.20). Catalysed by lipoate---protein ligase: KocCE7_06420.
  (S)-2-Aminobutanoate <=> 2-Oxobutanoate. (S)-2-Aminobutanoate + 2-Oxoglutarate <=> 2-Oxobutanoate + L-Glutamate (R10991, EC 2.6.1.42). Catalysed by branched-chain amino acid aminotransferase: KocCE7_05120.
  (R)-Lipoate <=> Enzyme N6-(lipoyl)lysine. ATP + (R)-Lipoate + [Lipoyl-carrier protein]-L-lysine <=> Protein N6-(lipoyl)lysine + AMP + Diphosphate (R11143, EC 6.3.1.20). Catalysed by lipoate---protein ligase: KocCE7_06420.
  (R)-Lipoate <=> Lipoylprotein. ATP + (R)-Lipoate + Glycine cleavage system H <=> Lipoylprotein + AMP + Diphosphate (R12433, EC 6.3.1.20). Catalysed by lipoate---protein ligase: KocCE7_06420.
  Dihydrolipoate <=> Dihydrolipoyl-AMP. ATP + Dihydrolipoate <=> Dihydrolipoyl-AMP + Diphosphate (R12434). Catalysed by lipoate---protein ligase: KocCE7_06420.
  Acyl-[acyl-carrier protein] + Malonyl-[acyl-carrier protein] <=> 3-Oxoacyl-[acyl-carrier protein] + CO2 + Acyl-carrier protein (R02768, EC 2.3.1.179). Catalysed by 3-oxoacyl-[acyl-carrier-protein] synthase II: KocCE7_05415.

## Other genes on the map
  atpB (KocCE7_04870): ATP synthase F0 subunit A [K02108]
  KocCE7_04880: F0F1 ATP synthase subunit B [K02109]
  atpE (KocCE7_04875): ATP synthase F0 subunit C [K02110]
  KocCE7_04890: F0F1 ATP synthase subunit alpha [K02111; EC 7.1.2.2, 7.2.2.1]
  atpD (KocCE7_04900): F0F1 ATP synthase subunit beta [K02112; EC 7.1.2.2, 7.2.2.1]
  KocCE7_04885: F0F1 ATP synthase subunit delta [K02113]
  KocCE7_04905: F0F1 ATP synthase subunit epsilon [K02114]
  KocCE7_04895: F0F1 ATP synthase subunit gamma [K02115]
  ctaD (KocCE7_06625): cytochrome c oxidase subunit I [K02274; EC 7.1.1.9]
  coxB (KocCE7_06630): cytochrome c oxidase subunit II [K02275; EC 7.1.1.9]
  KocCE7_06585: heme-copper oxidase subunit III [K02276; EC 7.1.1.9]
  KocCE7_07830: penicillin-binding protein 2 [K03587; EC 3.4.16.4]
  KocCE7_09485: NAD(P)/FAD-dependent oxidoreductase [K03885; EC 1.6.5.9]
  KocCE7_06590: cytochrome c [K03889; EC 7.1.1.8]
  KocCE7_06595: ubiquinol-cytochrome C reductase [K03890; EC 7.1.1.8]
  KocCE7_06600: ubiquinol-cytochrome c reductase cytochrome b subunit [K03891; EC 7.1.1.8]
  KocCE7_11215: penicillin-binding protein 2 [K05364]
  dacB (KocCE7_10380): D-alanyl-D-alanine carboxypeptidase/D-alanyl-D-alanine-endopeptidase [K07259; EC 3.4.16.4, 3.4.21.-]
  KocCE7_08170: hypothetical protein [K07260; EC 3.4.17.14]
  KocCE7_06620: cytochrome c oxidase subunit 4 [K27109; EC 7.1.1.9]

## Modules complete in this genome
  Valine/isoleucine biosynthesis, pyruvate => valine / 2-oxobutanoate => isoleucine (M00019)
  Serine biosynthesis, glycerate-3P => serine (M00020)
  Cysteine biosynthesis, serine => cysteine (M00021)
  Histidine biosynthesis, PRPP => histidine (M00026)
  Ornithine biosynthesis, glutamate => ornithine (M00028)
  Adenine ribonucleotide biosynthesis, IMP => ADP,ATP (M00049)
  Guanine ribonucleotide biosynthesis, IMP => GDP,GTP (M00050)
  Pyrimidine ribonucleotide biosynthesis, UMP => UDP/UTP,CDP/CTP (M00052)
  Deoxyribonucleotide biosynthesis, ADP/GDP/CDP/UDP => dATP/dGTP/dCTP/dUTP (M00053)
  beta-Oxidation, acyl-CoA synthesis (M00086)
  Succinate dehydrogenase, prokaryotes (M00149)
  Citrate cycle, first carbon oxidation, oxaloacetate => 2-oxoglutarate (M00010)
  Citrate cycle, second carbon oxidation, 2-oxoglutarate => oxaloacetate (M00011)
  Glyoxylate cycle (M00012)
  Glycolysis, core module involving three-carbon compounds (M00002)
  Gluconeogenesis, oxaloacetate => fructose-6P (M00003)
  Pentose phosphate pathway (Pentose phosphate cycle) (M00004)
  PRPP biosynthesis, ribose-5P => PRPP (M00005)
  Pentose phosphate pathway, oxidative phase, glucose-6P => ribulose-5P (M00006)
  Glycolysis (Embden-Meyerhof pathway), glucose => pyruvate (M00001)
  NAD biosynthesis, aspartate => quinolinate => NAD (M00115)
  Pentose phosphate pathway, non-oxidative phase, fructose-6P => ribose-5P (M00007)
  Citrate cycle (TCA cycle, Krebs cycle) (M00009)
  Proline biosynthesis, glutamate => proline (M00015)
  Lysine biosynthesis, succinyl-DAP pathway, aspartate => lysine (M00016)
  Methionine biosynthesis, aspartate => homoserine => methionine (M00017)
  Threonine biosynthesis, aspartate => homoserine => threonine (M00018)
  Coenzyme A biosynthesis, pantothenate => CoA (M00120)
  Biotin biosynthesis, pimeloyl-ACP/CoA => biotin (M00123)
  Cytochrome bc1 complex respiratory unit (M00151)
  Cytochrome c oxidase, prokaryotes (M00155)
  UDP-Glc biosynthesis, Glc => UDP-Glc (M00549)
  Glycine cleavage system (M00621)
  Isoleucine biosynthesis, threonine => 2-oxobutanoate => isoleucine (M00570)
  F-type ATPase, prokaryotes and chloroplasts (M00157)
  Phosphate acetyltransferase-acetate kinase pathway, acetyl-CoA => acetate (M00579)
  Leucine biosynthesis, 2-oxoisovalerate => 2-oxoisocaproate (M00432)
  Pyruvate oxidation, pyruvate => acetyl-CoA (M00307)
  Arginine biosynthesis, ornithine => arginine (M00844)
  Siroheme biosynthesis, glutamyl-tRNA => siroheme (M00846)
  Glycogen degradation, glycogen => glucose-6P (M00855)
  Lipoic acid biosynthesis, plants and bacteria, octanoyl-ACP => dihydrolipoyl-E2/H (M00881)
  Pyrimidine deoxyribonucleotide biosynthesis, UDP => dTTP (M00938)
  Proline degradation, proline => glutamate (M00970)
  UDP-GlcNAc biosynthesis, prokaryotes, Fru-6P => UDP-GlcNAc (M00909)
  Pyridoxal phosphate biosynthesis, R5P + glyceraldehyde-3P + glutamine => pyridoxal-P (M00916)
  UDP-MurNAc biosynthesis, Fru-6P => UDP-MurNAc (M00995)
  GDP-L-Fuc biosynthesis, GDP-Man => GDP-L-Fuc (M01016)
  UDP-ManNAcA biosynthesis, UDP-GlcNAc => UDP-ManNAcA (M01014)
  UDP-Galf biosynthesis, UDP-Glc => UDP-Galf (M01004)
  Methylcitrate cycle (M00982)
  GDP-Man biosynthesis, Fru-6P => GDP-Man (M01000)

## Related pathways
  Glycolysis / Gluconeogenesis; Citrate cycle (TCA cycle); Pentose phosphate pathway; Pentose and glucuronate interconversions; Fructose and mannose metabolism; Galactose metabolism; Fatty acid biosynthesis; Fatty acid degradation; Ubiquinone and other terpenoid-quinone biosynthesis; Oxidative phosphorylation; Arginine biosynthesis; Purine metabolism; Pyrimidine metabolism; Alanine, aspartate and glutamate metabolism; Glycine, serine and threonine metabolism; Monobactam biosynthesis; Cysteine and methionine metabolism; Valine, leucine and isoleucine degradation; Valine, leucine and isoleucine biosynthesis; Lysine biosynthesis; Lysine degradation; Penicillin and cephalosporin biosynthesis; Arginine and proline metabolism; Carbapenem biosynthesis; Histidine metabolism; Tyrosine metabolism; Phenylalanine metabolism; Benzoate degradation; Tryptophan metabolism; Phenylalanine, tyrosine and tryptophan biosynthesis; Novobiocin biosynthesis; beta-Alanine metabolism; Taurine and hypotaurine metabolism; Selenocompound metabolism; Cyanoamino acid metabolism; D-Amino acid metabolism; Glutathione metabolism; Starch and sucrose metabolism; Other types of O-glycan biosynthesis; Mannose type O-glycan biosynthesis; Amino sugar and nucleotide sugar metabolism; Streptomycin biosynthesis; O-Antigen nucleotide sugar biosynthesis; O-Antigen repeat unit biosynthesis; Exopolysaccharide biosynthesis; Peptidoglycan biosynthesis; Teichoic acid biosynthesis; Glycerolipid metabolism; Inositol phosphate metabolism; Glycerophospholipid metabolism; alpha-Linolenic acid metabolism; Pyruvate metabolism; Xylene degradation; Toluene degradation; Chloroalkane and chloroalkene degradation; Naphthalene degradation; Aminobenzoate degradation; Glyoxylate and dicarboxylate metabolism; Nitrotoluene degradation; Propanoate metabolism; Styrene degradation; Butanoate metabolism; C5-Branched dibasic acid metabolism; One carbon pool by folate; Methane metabolism; Carbon fixation by Calvin cycle; Other carbon fixation pathways; Thiamine metabolism; Riboflavin metabolism; Vitamin B6 metabolism; Nicotinate and nicotinamide metabolism; Pantothenate and CoA biosynthesis; Biotin metabolism; Lipoic acid metabolism; Folate biosynthesis; Porphyrin metabolism; Terpenoid backbone biosynthesis; Carotenoid biosynthesis; Pinene, camphor and geraniol degradation; Nitrogen metabolism; Sulfur metabolism; Biosynthesis of unsaturated fatty acids
